output (mishakula-group/BioEMMA_article): 4-coumarate degradation (aerobic)
Organism: an organism or community that the file does not name
4 reactions and 11 genes.

reaction | equation | compartment | EC | gene rule | PMID
rxn01571_c0: Ferulate:CoA ligase (AMP-forming) | ATP + CoA + Ferulate -> PPi + H+ + AMP + Feruloyl-CoA | cytosol | 6.2.1.34 | BJKHBEAE_00184 or BJKHBEAE_00287 or BJKHBEAE_01531 | -
rxn01613_c0: trans-Cinnamate:CoA ligase (AMP-forming) | ATP + CoA + (E)-Cinnamate -> PPi + H+ + AMP + Cinnamoyl-CoA | cytosol | 6.2.1.-, 6.2.1.12 | BJKHBEAE_01531 | -
rxn03969_c0: vanillin:NAD oxidoreductase | H2O + NAD + Vanillin -> 2 H+ + NADH + Vanillate | cytosol | 1.2.1.67 | BJKHBEAE_00715 or BJKHBEAE_02900 or BJKHBEAE_02964 or BJKHBEAE_03328 or BJKHBEAE_03393 or BJKHBEAE_03969 or BJKHBEAE_04001 or BJKHBEAE_04169 | -
rxn12681_c0: Vanillin: NAD oxidoreductase (34dhbald) | H2O + NAD + Protocatechualdehyde <-> H+ + NADH + Protocatechuate | cytosol | 1.2.1.67 | BJKHBEAE_00715 or BJKHBEAE_02900 or BJKHBEAE_02964 or BJKHBEAE_03328 or BJKHBEAE_03393 or BJKHBEAE_03969 or BJKHBEAE_04001 or BJKHBEAE_04169 | -